Phenylalanine metabolism in Saccharomyces cerevisiae S288C
Subsystem of model_3HP (SysBioChalmers/workshops), a genome-scale metabolic model of Saccharomyces cerevisiae S288C. It holds 19 reactions and 13 genes.

reaction | equation | compartment | EC | gene rule | PMID
aldehyde dehydrogenase (3-aminopropanal, NAD) | 3-aminopropanal + H2O + NAD -> beta-alanine + 2 H+ + NADH | cytoplasm | 1.2.1.3 | HFD1 [YMR110C] or ALD3 [YMR169C] or ALD2 [YMR170C] | -
acetaldehyde dehydrogenase | acetaldehyde + H2O + NAD -> acetate + H+ + NADH | cytoplasm | 1.2.1.3 | HFD1 [YMR110C] or ALD2 [YMR170C] or ALD5 [YER073W] or ALD4 [YOR374W] | -
2-aminoadipate transaminase | 2-oxoadipic acid + L-glutamate <-> 2-oxoglutarate + L-2-aminoadipate | cytoplasm | 2.6.1.39, 2.6.1.57, 2.6.1.7 | YER152C or ARO8 [YGL202W] or BNA3 [YJL060W] | -
aspartate transaminase | 2-oxoglutarate + L-aspartate <-> L-glutamate + oxaloacetate | cytoplasm | 2.6.1.1 | AAT2 [YLR027C] | -
histidinol-phosphate transaminase | 3-(imidazol-4-yl)-2-oxopropyl dihydrogen phosphate + L-glutamate -> 2-oxoglutarate + L-histidinol phosphate | cytoplasm | 2.6.1.9 | HIS5 [YIL116W] | -
L-erythro-4-hydroxyglutamate:2-oxoglutarate aminotransferase | 2-oxoglutarate + erythro-4-hydroxy-L-glutamic acid -> 4-hydroxy-2-oxoglutarate + L-glutamate | cytoplasm | 2.6.1.1 | AAT2 [YLR027C] | -
phenylalanine transaminase | 2-oxoglutarate + L-phenylalanine <-> keto-phenylpyruvate + L-glutamate | cytoplasm | 2.6.1.39, 2.6.1.57 | ARO8 [YGL202W] | -
phenylpyruvate decarboxylase | H+ + keto-phenylpyruvate -> CO2 + phenylacetaldehyde | cytoplasm | 4.1.1.43 | ARO10 [YDR380W] | -
aldehyde dehydrogenase (phenylacetaldehyde, NAD) | H2O + NAD + phenylacetaldehyde -> 2 H+ + NADH + phenylacetic acid | cytoplasm | 1.2.1.3 | ALD3 [YMR169C] or ALD2 [YMR170C] | -
phenylalanine transaminase | L-phenylalanine + pyruvate <-> keto-phenylpyruvate + L-alanine | cytoplasm | 2.6.1.57, 2.6.1.7 | ARO9 [YHR137W] | -
tryptophan transaminase | keto-phenylpyruvate + L-tryptophan -> indole-3-pyruvate + L-phenylalanine | cytoplasm | 2.6.1.57, 2.6.1.7 | ARO9 [YHR137W] | -
tyrosine transaminase | 3-(4-hydroxyphenyl)pyruvate + L-alanine <-> L-tyrosine + pyruvate | cytoplasm | 2.6.1.57, 2.6.1.7 | ARO9 [YHR137W] | -
tyrosine transaminase | 3-(4-hydroxyphenyl)pyruvate + L-glutamate <-> 2-oxoglutarate + L-tyrosine | cytoplasm | 2.6.1.39, 2.6.1.57 | ARO8 [YGL202W] | -
tryptophan transaminase | 2-oxoglutarate + L-tryptophan -> indole-3-pyruvate + L-glutamate | cytoplasm | 2.6.1.39, 2.6.1.57 | ARO8 [YGL202W] | -
aspartate transaminase | L-glutamate + oxaloacetate -> 2-oxoglutarate + L-aspartate | mitochondrion | 2.6.1.1 | AAT1 [YKL106W] | -
L-erythro-4-hydroxyglutamate:2-oxoglutarate aminotransferase | 2-oxoglutarate + erythro-4-hydroxy-L-glutamic acid -> 4-hydroxy-2-oxoglutarate + L-glutamate | mitochondrion | 2.6.1.1 | AAT1 [YKL106W] | -
aspartate transaminase | 2-oxoglutarate + L-aspartate <-> L-glutamate + oxaloacetate | peroxisome | 2.6.1.1 | AAT2 [YLR027C] | -
tyrosine transaminase | 3-(4-hydroxyphenyl)pyruvate + L-glutamate -> 2-oxoglutarate + L-tyrosine | peroxisome | 2.6.1.1 | AAT2 [YLR027C] | -
L-erythro-4-hydroxyglutamate:2-oxoglutarate aminotransferase | 2-oxoglutarate + erythro-4-hydroxy-L-glutamic acid -> 4-hydroxy-2-oxoglutarate + L-glutamate | peroxisome | 2.6.1.1 | AAT2 [YLR027C] | -

Genes: YER152C, ARO8, BNA3, HFD1, ALD3, ALD2, AAT2, AAT1, HIS5, ARO10, ALD5, ALD4, ARO9